One subsystem of reduced_model_ZeLa_P6_Bio144 (LewisLabUCSD/iCHO3K), a genome-scale metabolic model of an organism or community that the file does not name: 19 reactions and 31 genes.

1. hydroxyacylglutathione hydrolase, mitochondrial, EC 3.1.2.6
   h2o + (r)-s-lactoylglutathionate(1-) → H+ + reduced glutathione + (r)-lactate  (mitochondrion)
   Genes: Hagh

2. lactaldehyde dehydrogenase, mitochondrial
   h2o + NAD+ + (s)-lactaldehyde → 2 H+ + NADH + (s)-lactate  (mitochondrion)
   Genes: Aldh6a1 or Aldh5a1 or Aldh4a1 or Aldh18a1 or Aldh2 or Aldh1b1

3. malic enzyme (NADP), EC 1.1.1.40
   NADP+ + (s)-malate(2-) → co2 + NADPH + pyruvate  (cytosol)
   Genes: Me1

4. methyglyoxylate synthase 2 (from g3p)
   glyceraldehyde 3-phosphate → phosphate + methylglyoxal  (cytosol)

5. aldose reductase (methylglyoxal), EC 1.1.1, 1.1.1.-
   H+ + NADPH + methylglyoxal → NADP+ + acetol cytosol  (cytosol)
   Genes: LOC100751755 or Akr1b1 or Akr1a1

6. aldose reductase (acetol)
   H+ + NADPH + acetol cytosol → NADP+ + (s)-propane-1,2-diol  (cytosol)
   Genes: LOC100751755 or Akr1b1 or Akr1a1

7. alcohol dehydrogenase (L-1,2-propanediol)
   NAD+ + (s)-propane-1,2-diol → H+ + NADH + (s)-lactaldehyde  (cytosol)
   Genes: LOC100767633 or LOC100756617 or LOC100760081 or LOC100767061 or Adh7 or Adh5 or Adhfe1 or LOC100773005

8. alcohol dehydrogenase (L-lactaldehyde), EC 1.1.1.21, 1.1.1.6, 1.1.1.78
   NAD+ + (s)-lactaldehyde → H+ + NADH + methylglyoxal  (cytosol)
   Genes: LOC100767633 or LOC100756617 or LOC100760081 or LOC100767061 or Adh7 or Adh5 or Adhfe1 or LOC100773005

9. D-Lactaldehyde:NAD+ 1-oxidoreductase, EC 1.1.1.78, 1.1.1.79
   H+ + NADH + methylglyoxal → NAD+ + (r)-lactaldehyde  (cytosol)
   Genes: Akr1b1

10. alcohol dehydrogenase (D-lactaldehyde)
   NAD+ + (r)-lactaldehyde → H+ + NADH + methylglyoxal  (cytosol)
   Genes: LOC100767633 or LOC100756617 or LOC100760081 or LOC100767061 or Adh7 or Adh5 or Adhfe1 or LOC100773005

11. D-Lactaldehyde:NAD+ oxidoreductase (glutathione-formylating)
   NAD+ + reduced glutathione + (r)-lactaldehyde ⇌ H+ + NADH + (r)-s-lactoylglutathionate(1-)  (cytosol)
   Genes: Adh5

12. hydroxyacylglutathione hydrolase, EC 3.1.2.6
   h2o + (r)-s-lactoylglutathionate(1-) → H+ + reduced glutathione + (r)-lactate  (cytosol)
   Genes: Hagh

13. lactaldehyde dehydrogenase, EC 1.2.1.23, 1.2.1.3
   h2o + NAD+ + (r)-lactaldehyde → 2 H+ + NADH + (r)-lactate  (cytosol)
   Genes: LOC100756470 or Aldh1a3 or LOC100755596 or LOC100757658 or LOC100757371 or Aldh7a1 or Aldh9a1 or Aldh3b2 or Aldh1a2

14. Propane-1,2-diol:NAD+ 1-oxidoreductase
   H+ + NADH + (r)-lactaldehyde → NAD+ + (r)-propane-1,2-diol  (cytosol)
   Genes: Akr1b1

15. alcohol dehydrogenase (D-1,2-propanediol), EC 1.1.1.77
   NAD+ + (r)-propane-1,2-diol → H+ + NADH + (r)-lactaldehyde  (cytosol)
   Genes: LOC100767633 or LOC100756617 or LOC100760081 or LOC100767061 or Adh7 or Adh5 or Adhfe1 or LOC100773005

16. Propane-1,2-diol:NADP+ 1-oxidoreductase, EC 1.1.1
   H+ + NADPH + (r)-lactaldehyde → NADP+ + (r)-propane-1,2-diol  (cytosol)
   Genes: Akr1a1 or LOC100757262 or Akr1b8 or Akr1b1

17. Propane-1, 2-Diol:NAD+ 1-Oxidoreductase
   H+ + NADPH + (s)-lactaldehyde → NADP+ + (r)-propane-1,2-diol  (cytosol)
   Genes: Akr1b1 or Akr1b8

18. lactaldehyde dehydrogenase, EC 1.2.1.22
   h2o + NAD+ + (s)-lactaldehyde → 2 H+ + NADH + (s)-lactate  (cytosol)
   Genes: LOC100756470 or Aldh1a3 or LOC100755596 or LOC100757658 or LOC100757371 or Aldh7a1 or Aldh9a1 or Aldh3b2 or Aldh1a2

19. pyruvate carboxylase, EC 6.4.1.1
   pyruvate + atp c10h12n5o13p3 + bicarbonate → H+ + oxaloacetate + adp c10h12n5o10p2 + phosphate  (mitochondrion)
   Genes: Pc

Subsystem: PYRUVATE METABOLISM